One subsystem of AGORA2 Bifidobacterium dentium ATCC 27679, a genome-scale metabolic model of Bifidobacterium dentium ATCC 27679, version 2.01: 17 reactions and 24 genes.

reaction | equation | compartment | EC | gene rule | PMID
aspartate kinase, irreversible | L-aspartate + ATP => 4-Phospho-L-aspartate + ADP | cytosol | - | 871562.3.470.peg or 871562.3.471.peg | -
aspartate-semialdehyde dehydrogenase | L-Aspartate 4-semialdehyde + NADP+ + phosphate <=> 4-Phospho-L-aspartate + H+ + NADPH | cytosol | 1.2.1.11 | 871562.3.469_2.peg | -
choline dehydrogenase | Choline + NAD+ => betaine aldehyde + H+ + NADH | cytosol | 1.1.1.-, 1.1.1.1 | HMPREF0168_RS02430 or WP_003837381.1 or HMPREF0168_RS07285 or WP_003839768.1 | -
glycine cleavage complex | S-Aminomethyldihydrolipoylprotein + 5,6,7,8-Tetrahydrofolate => Dihydrolipolprotein + 5,10-Methylenetetrahydrofolate + Ammonium | cytosol | 2.1.2.10 | HMPREF0168_RS00570 and unknown gene | -
glycine-cleavage complex | Dihydrolipolprotein + NAD+ => H+ + Lipoylprotein + NADH | cytosol | 1.8.1.4 | WP_003841594.1 or (HMPREF0168_RS00570 and unknown genes and HMPREF0168_RS00570 and unknown gene) | -
Glycine Hydroxymethyltransferase, Reversible | L-serine + 5,6,7,8-Tetrahydrofolate <=> Glycine + H2O + 5,10-Methylenetetrahydrofolate | cytosol | 2.1.2.1 | 871562.3.1452.peg | -
homoserine dehydrogenase (NADH) | L-homoserine + NAD+ <=> L-Aspartate 4-semialdehyde + H+ + NADH | cytosol | 1.1.1.3 | 871562.3.901.peg | -
homoserine dehydrogenase (NADPH) | L-homoserine + NADP+ <=> L-Aspartate 4-semialdehyde + H+ + NADPH | cytosol | 1.1.1.3 | 871562.3.901.peg | -
homoserine kinase | ATP + L-homoserine => ADP + H+ + O-phosphonato-L-homoserine(2-) | cytosol | 2.7.1.39 | 871562.3.212_6.peg or 871562.3.902_6.peg | -
Threonine Synthase | H2O + O-phosphonato-L-homoserine(2-) => phosphate + L-threonine | cytosol | 4.2.3.1 | 871562.3.1451.peg | -
Threonine aldolase | L-threonine => Acetaldehyde + Glycine | cytosol | - | 871562.3.32.peg | -
L-Threonine Deaminase | L-threonine => 2-Oxobutanoate + Ammonium | cytosol | 4.3.1.19 | 871562.3.753_2.peg | -
O-carbamoyl-L-serine ammonia-lyase (decarboxylating; pyruvate-forming) | H2O + H+ + O-Carbamoyl-L-serine <=> CO2 + 2 Ammonium + Pyruvate | cytosol | - | WP_034255849.1 | -
3-Phospho-D-glycerateNAD+ 2-oxidoreductase | 3-Phospho-D-glycerate + NAD+ <=> 3-phosphonatooxypyruvate(3-) + H+ + NADH | cytosol | 1.1.1.95 | 871562.3.1216.peg or 871562.3.1372.peg or 871562.3.290.peg | -
Phosphoserine Transaminase | 3-phosphonatooxypyruvate(3-) + L-glutamate => 2-Oxoglutarate + O-Phospho-L-serine | cytosol | 2.6.1.52 | 871562.3.187_2.peg | -
Phosphoserine Phosphatase (L-Serine) | H2O + O-Phospho-L-serine => phosphate + L-serine | cytosol | 3.1.3.3 | 871562.3.2051_4.peg | -
L-Serine hydro-lyase (adding homocysteine) | Hydrogen sulfide + L-serine => L-cysteine + H2O | cytosol | - | WP_003836955.1 or HMPREF0168_RS06275 | -

Genes: 871562.3.469_2.peg, 871562.3.470.peg, 871562.3.471.peg, HMPREF0168_RS02430, WP_003837381.1, HMPREF0168_RS07285, WP_003839768.1, WP_003836955.1, HMPREF0168_RS06275, HMPREF0168_RS00570, WP_003841594.1, 871562.3.1452.peg, 871562.3.901.peg, 871562.3.212_6.peg, 871562.3.902_6.peg, WP_034255849.1, 871562.3.1216.peg, 871562.3.1372.peg, 871562.3.290.peg, 871562.3.187_2.peg, 871562.3.2051_4.peg, 871562.3.32.peg, 871562.3.753_2.peg, 871562.3.1451.peg

Subsystem: Glycine, serine, alanine, and threonine metabolism